Organism: Mus musculus
Category: Metabolic
Propagated by homology from PW024590

Description:
A triglyceride (TG, triacylglycerol, TAG, or triacylglyceride) is an ester derived from glycerol and three fatty acids. Triglycerides are the main constituents of body fat in humans and other animals, as well as vegetable fat. They are also present in the blood to enable the bidirectional transference of adipose fat and blood glucose from the liver, and are a major component of human skin oils. (Wikipedia) De novo biosynthesis of triglycerides is also known as the phosphatidic acid pathway, and it is mainly associated with the liver and adipose tissue. All membrane-localized enzymes are coloured dark green in the image. First, dihydroxyacetone phosphate (or glycerone phosphate) from glycolysis is used by the cytosolic enzyme glycerol-3-phosphate dehydrogenase [NAD(+)] to synthesize sn-glycerol 3-phosphate. Second, the mitochondrial outer membrane enzyme glycerol-3-phosphate acyltransferase esterifies an acyl-group to the sn-1 position of sn-glycerol 3-phosphate to form 1-acyl-sn-glycerol 3-phosphate (lysophosphatidic acid or LPA). The next three steps are localized to the endoplasmic reticulum membrane. The enzyme 1-acyl-sn-glycerol-3-phosphate acyltransferase converts LPA into phosphatidic acid (1,2-diacyl-sn-glycerol 3-phosphate) by esterifying an acyl-group to the sn-2 position of the glycerol backbone. Next, magnesium-dependent phosphatidate phosphatase catalyzes the conversion of phosphatidic acid into diacylglycerol. Last, the enzyme diacylglycerol O-acyltransferase synthesizes triacylglycerol from diacylglycerol and a fatty acyl-CoA.

Reactions among these elements:
1. Dihydroxyacetone phosphate + NADH => Glycerol 3-phosphate + NAD; catalysed by Glycerol-3-phosphate dehydrogenase [NAD(+)], cytoplasmic (Gpd1)
2. Erucoyl-CoA + Glycerol 3-phosphate => Coenzyme A + LysoPA(22:1(13Z)/0:0); catalysed by Glycerol-3-phosphate acyltransferase (Gpam)
3. LysoPA(22:1(13Z)/0:0) + Stearidonoyl-CoA => Coenzyme A + PA(22:1(13Z)/18:4(6Z,9Z,12Z,15Z)); catalysed by 1-Acyl-sn-glycerol-3-phosphate acyltransferase
4. PA(22:1(13Z)/18:4(6Z,9Z,12Z,15Z)) + Water => DG(22:1(13Z)/18:4(6Z,9Z,12Z,15Z)/0:0) + Phosphate; catalysed by Phosphatidate phosphatase
5. DG(22:1(13Z)/18:4(6Z,9Z,12Z,15Z)/0:0) + α-Linolenoyl-CoA => TG(22:1(13Z)/18:4(6Z,9Z,12Z,15Z)/18:3(9Z,12Z,15Z)) + Coenzyme A; catalysed by Diacylglycerol O-acyltransferase

Proteins:
Glycerol-3-phosphate dehydrogenase [NAD(+)], cytoplasmic (Gpd1, P13707); Glycerol-3-phosphate dehydrogenase [NAD(+)], cytoplasmic (Gpd1, Q5DTS5); Glycerol-3-phosphate acyltransferase; 1-acyl-sn-glycerol-3-phosphate acyltransferase

Genes in the diagram:
Gpam, Agpat1, Lpin1, Dgat1

Metabolites:
Coenzyme A; DG(22:1(13Z)/18:4(6Z,9Z,12Z,15Z)/0:0); Dihydroxyacetone phosphate; Erucoyl-CoA; Glycerol 3-phosphate; Hydrogen Ion; LysoPA(22:1(13Z)/0:0); NAD; NADH; PA(22:1(13Z)/18:4(6Z,9Z,12Z,15Z)); Phosphate; Stearidonoyl-CoA; TG(22:1(13Z)/18:4(6Z,9Z,12Z,15Z)/18:3(9Z,12Z,15Z)); Water; α-Linolenoyl-CoA

Pathway: De Novo Triacylglycerol Biosynthesis TG(22:1(13Z)/18:4(6Z,9Z,12Z,15Z)/18:3(9Z,12Z,15Z)) (PW138722)